Cardiolipin Biosynthesis CL(i-12:0/18:2(9Z,11Z)/a-13:0/i-14:0) (SMP0049149, PW050057)

Organism: Homo sapiens
Category: Disease

Description
Cardiolipin (CL) is an important component of the inner mitochondrial membrane where it constitutes about 20% of the total lipid composition. It is essential for the optimal function of numerous enzymes that are involved in mitochondrial energy metabolism. (Wikipedia) Cardiolipin biosynthesis occurs mainly in the mitochondria, but there also exists an alternative synthesis route for CDP-diacylglycerol that takes place in the endoplasmic reticulum. This second route may supplement this pathway. All membrane-localized enzymes are coloured dark green in the image. First, dihydroxyacetone phosphate (or glycerone phosphate) from glycolysis is used by the cytosolic enzyme glycerol-3-phosphate dehydrogenase [NAD(+)] to synthesize sn-glycerol 3-phosphate. Second, the mitochondrial outer membrane enzyme glycerol-3-phosphate acyltransferase esterifies an acyl-group to the sn-1 position of sn-glycerol 3-phosphate to form 1-acyl-sn-glycerol 3-phosphate (lysophosphatidic acid or LPA). Third, the enzyme 1-acyl-sn-glycerol-3-phosphate acyltransferase converts LPA into phosphatidic acid (PA or 1,2-diacyl-sn-glycerol 3-phosphate) by esterifying an acyl-group to the sn-2 position of the glycerol backbone. PA is then transferred to the inner mitochondrial membrane to continue cardiolipin synthesis. Fourth, magnesium-dependent phosphatidate cytidylyltransferase catalyzes the conversion of PA into CDP-diacylglycerol. Fifth, CDP-diacylglycerol--glycerol-3-phosphate 3-phosphatidyltransferase synthesizes phosphatidylglycerophosphate (PGP). Sixth, phosphatidylglycerophosphatase and protein-tyrosine phosphatase dephosphorylates PGP to form phosphatidylglycerol (PG). Last, cardiolipin synthase catalyzes the synthesis of cardiolipin by transferring a phosphatidyl group from a second CDP-diacylglycerol to PG. It requires a divalent metal cation cofactor. Newly synthesized cardiolipins undergo remodeling, a process carried out by the enzyme tafazzin. A mutated tafazzin gene disrupts this post-synthetic remodeling and causes Barth syndrome (BTHS), an X-linked human disease (PMID: 16973164). BTHS patients seem to lack acyl specificity and consequently, many potential cardiolipin species can exist (PMID: 16226238).

Proteins
Phosphatidate cytidylyltransferase 2 (CDS2, O95674); Cardiolipin synthase (CRLS1, Q9UJA2); CDP-diacylglycerol--glycerol-3-phosphate 3-phosphatidyltransferase, mitochondrial (PGS1, Q32NB8); Glycerol-3-phosphate acyltransferase 1, mitochondrial (GPAM, Q9HCL2); Glycerol-3-phosphate dehydrogenase [NAD(+)], cytoplasmic (GPD1, P21695); Phosphatidylglycerophosphatase and protein-tyrosine phosphatase 1 (PTPMT1, Q8WUK0); 1-acyl-sn-glycerol-3-phosphate acyltransferase epsilon (AGPAT5, Q9NUQ2)

Metabolites
(9Z,11Z)-Octadecadienoyl-CoA; CDP-DG(a-13:0/i-14:0); CDP-DG(i-12:0/18:2(9Z,11Z)); CL(i-12:0/18:2(9Z,11Z)/a-13:0/i-14:0); Coenzyme A; Cytidine monophosphate; Cytidine triphosphate; Dihydroxyacetone phosphate; Glycerol 3-phosphate; Hydrogen Ion; Isododecanoyl-CoA; LPA(i-12:0/0:0); NAD; NADH; PA(i-12:0/18:2(9Z,11Z)); PG(i-12:0/18:2(9Z,11Z)); PGP(i-12:0/18:2(9Z,11Z)); Phosphate; Pyrophosphate; Water

Reactions
1. NADH + Dihydroxyacetone phosphate + Hydrogen Ion => NAD + Glycerol 3-phosphate; catalyst: Glycerol-3-phosphate dehydrogenase [NAD(+)], cytoplasmic (GPD1)
2. Isododecanoyl-CoA + Glycerol 3-phosphate => Coenzyme A + LPA(i-12:0/0:0); catalyst: Glycerol-3-phosphate acyltransferase 1, mitochondrial (GPAM)
3. LPA(i-12:0/0:0) + (9Z,11Z)-Octadecadienoyl-CoA => Coenzyme A + PA(i-12:0/18:2(9Z,11Z)); catalyst: 1-acyl-sn-glycerol-3-phosphate acyltransferase epsilon (AGPAT5)
4. Cytidine triphosphate + PA(i-12:0/18:2(9Z,11Z)) => CDP-DG(i-12:0/18:2(9Z,11Z)) + Pyrophosphate; catalyst: Phosphatidate cytidylyltransferase 2 (CDS2); EC 2.7.7.41
5. CDP-DG(i-12:0/18:2(9Z,11Z)) + Glycerol 3-phosphate => Cytidine monophosphate + PGP(i-12:0/18:2(9Z,11Z)); catalyst: CDP-diacylglycerol--glycerol-3-phosphate 3-phosphatidyltransferase, mitochondrial (PGS1); EC 2.7.8.5
6. PGP(i-12:0/18:2(9Z,11Z)) + Water => PG(i-12:0/18:2(9Z,11Z)) + Phosphate; catalyst: Phosphatidylglycerophosphatase and protein-tyrosine phosphatase 1 (PTPMT1)
7. CDP-DG(a-13:0/i-14:0) + PG(i-12:0/18:2(9Z,11Z)) => Cytidine monophosphate + CL(i-12:0/18:2(9Z,11Z)/a-13:0/i-14:0); catalyst: Cardiolipin synthase (CRLS1)

Linked pathways
Glycolysis via Dihydroxyacetone phosphate

References
PMID 16678169, PMID 21173190, PMID 22409430, PMID 18238778, PMID 16460752, PMID 24549054, PMID 7772607, PMID 14702039, PMID 17974005